Cardiolipin Biosynthesis CL(22:5(4Z,7Z,10Z,13Z,16Z)/18:2(9Z,12Z)/16:1(9Z)/14:0) (SMP0325282)

Organism: Mus musculus
Category: Metabolite Pathway / Metabolic

Description
Cardiolipin (CL) is an important component of the inner mitochondrial membrane where it constitutes about 20% of the total lipid composition. It is essential for the optimal function of numerous enzymes that are involved in mitochondrial energy metabolism (Wikipedia). Cardiolipin biosynthesis occurs mainly in the mitochondria, but there also exists an alternative synthesis route for CDP-diacylglycerol that takes place in the endoplasmic reticulum. This second route may supplement this pathway. All membrane-localized enzymes are coloured dark green in the image. First, dihydroxyacetone phosphate (or glycerone phosphate) from glycolysis is used by the cytosolic enzyme glycerol-3-phosphate dehydrogenase [NAD(+)] to synthesize sn-glycerol 3-phosphate. Second, the mitochondrial outer membrane enzyme glycerol-3-phosphate acyltransferase esterifies an acyl-group to the sn-1 position of sn-glycerol 3-phosphate to form 1-acyl-sn-glycerol 3-phosphate (lysophosphatidic acid or LPA). Third, the enzyme 1-acyl-sn-glycerol-3-phosphate acyltransferase converts LPA into phosphatidic acid (PA or 1,2-diacyl-sn-glycerol 3-phosphate) by esterifying an acyl-group to the sn-2 position of the glycerol backbone. PA is then transferred to the inner mitochondrial membrane to continue cardiolipin synthesis. Fourth, magnesium-dependent phosphatidate cytidylyltransferase catalyzes the conversion of PA into CDP-diacylglycerol. Fifth, CDP-diacylglycerol--glycerol-3-phosphate 3-phosphatidyltransferase synthesizes phosphatidylglycerophosphate (PGP). Sixth, phosphatidylglycerophosphatase and protein-tyrosine phosphatase dephosphorylates PGP to form phosphatidylglycerol (PG). Last, cardiolipin synthase catalyzes the synthesis of cardiolipin by transferring a phosphatidyl group from a second CDP-diacylglycerol to PG. It requires a divalent metal cation cofactor.

Reactions among these elements
1. Dihydroxyacetone phosphate + NADH => Glycerol 3-phosphate + NAD; enzyme: Glycerol-3-phosphate dehydrogenase [NAD(+)], cytoplasmic (Gpd1)
2. Osbondoyl-CoA + Glycerol 3-phosphate => Coenzyme A + LysoPA(22:5(4Z,7Z,10Z,13Z,16Z)/0:0); enzyme: Glycerol-3-phosphate acyltransferase (Gpam)
3. LysoPA(22:5(4Z,7Z,10Z,13Z,16Z)/0:0) + Linoleoyl-CoA => PA(22:5(4Z,7Z,10Z,13Z,16Z)/18:2(9Z,12Z)) + Coenzyme A; enzyme: 1-Acyl-sn-glycerol-3-phosphate acyltransferase epsilon (Agpat5)
4. Cytidine triphosphate + PA(22:5(4Z,7Z,10Z,13Z,16Z)/18:2(9Z,12Z)) => Pyrophosphate + CDP-DG(22:5(4Z,7Z,10Z,13Z,16Z)/18:2(9Z,12Z)); enzyme: Phosphatidate cytidylyltransferase 2 (Cds2)
5. CDP-DG(22:5(4Z,7Z,10Z,13Z,16Z)/18:2(9Z,12Z)) + Glycerol 3-phosphate => PGP(22:5(4Z,7Z,10Z,13Z,16Z)/18:2(9Z,12Z)) + Cytidine monophosphate; enzyme: CDP-diacylglycerol--glycerol-3-phosphate 3-phosphatidyltransferase, mitochondrial (Pgs1)

Proteins
Glycerol-3-phosphate dehydrogenase [NAD(+)], cytoplasmic (Gpd1, P13707); Glycerol-3-phosphate dehydrogenase [NAD(+)], cytoplasmic (Gpd1, Q5DTS5); 1-Acyl-sn-glycerol-3-phosphate acyltransferase epsilon (Agpat5, Q9D1E8); 1-acyl-sn-glycerol-3-phosphate acyltransferase epsilon (Agpat5, Q8CGN6); Phosphatidate cytidylyltransferase 2 (Cds2, Q99L43); Phosphatidate cytidylyltransferase 2 (Cds2, Q6NSU1); CDP-diacylglycerol--glycerol-3-phosphate 3-phosphatidyltransferase, mitochondrial (Pgs1, Q8BHF7); CDP-diacylglycerol--glycerol-3-phosphate 3-phosphatidyltransferase, mitochondrial (Pgs1, Q8R4R7); Phosphatidylglycerophosphatase and protein-tyrosine phosphatase 1 (Ptpmt1, Q66GT5); Phosphatidylglycerophosphatase and protein-tyrosine phosphatase 1 (Ptpmt1, Q9D622); Glycerol-3-phosphate acyltransferase; Cardiolipin synthase

Genes in the diagram
Gpam, Crls1

Metabolites
CDP-DG(16:1(9Z)/14:0); CDP-DG(22:5(4Z,7Z,10Z,13Z,16Z)/18:2(9Z,12Z)); Coenzyme A; Cytidine monophosphate; Cytidine triphosphate; Dihydroxyacetone phosphate; Glycerol 3-phosphate; Hydrogen Ion; Linoleoyl-CoA; LysoPA(22:5(4Z,7Z,10Z,13Z,16Z)/0:0); NAD; NADH; Osbondoyl-CoA; PA(22:5(4Z,7Z,10Z,13Z,16Z)/18:2(9Z,12Z)); PG(16:0/16:0); PGP(22:5(4Z,7Z,10Z,13Z,16Z)/18:2(9Z,12Z)); Phosphate; Pyrophosphate; Water

References
PMID 3027100, PMID 3755721, PMID 3015943, PMID 1721057, PMID 16682971, PMID 16141072